Organism: Helicobacter winghamensis ATCC BAA-430
Category: Metabolite Pathway / Metabolic
Propagated by homology from SMP0001911

## Description
Menaquinol biosynthesis starts with chorismate being metabolized into isochorismate through a isochorismate synthase. Isochorismate then interacts with 2-oxoglutare and a hydrogen ion through a 2-succinyl-5-enolpyruvyl-6-hydroxy-3-cyclohexene-1-carboxylate synthase resulting in the release of a carbon dioxide and a 2-succinyl-5-enolpyruvyl-6-hydroxy-3-cyclohexene-1-carboxylate. The latter compound then interacts with (1R,6R)-2-succinyl-6-hydroxy-2,4-cyclohexadiene-1-carboxylate synthase resulting in the release of a pyruvate and a (1R,6R)-6-hydroxy-2-succinylcyclohexa-2,4-diene-1-carboxylate. This compound is the dehydrated through a o-succinylbenzoate synthase resulting in the release of a water molecule and a 2-succinylbenzoate. This compound then interacts with a coenzyme A and an ATP through a o-succinylbenzoate CoA ligase resulting in the release of a diphosphate, a AMP and a succinylbenzoyl-CoA. The latter compound interacts with a hydrogen ion through a 1,4-dihydroxy-2-naphthoyl-CoA synthase resulting in the release of a water molecule or a 1,4-dihydroxy-2-naphthoyl-CoA. This compound then interacts with water through a 1,4-dihydroxy-2-naphthoyl-CoA thioesterase resulting in the release of a coenzyme A, a hydrogen ion and a 1,4-dihydroxy-2-naphthoate. The 1,4-dihydroxy-2-naphthoate can interact with either farnesylfarnesylgeranyl-PP or octaprenyl diphosphate and a hydrogen ion through a 1,4-dihydroxy-2-naphthoate octaprenyltransferase resulting in a release of a carbon dioxide, a pyrophosphate and a demethylmenaquinol-8. This compound then interacts with SAM through a bifunctional 2-octaprenyl-6-methoxy-1,4-benzoquinone methylase and S-adenosylmethionine:2-DMK methyltransferase resulting in a hydrogen ion, a s-adenosyl-L-homocysteine and a menaquinol.

Pathway: Menaquinol Biosythesis (SMP0465819)